Cardiolipin Biosynthesis CL(a-13:0/i-17:0/i-21:0/i-16:0) (SMP0047148, PW048054)

Organism: Homo sapiens
Category: Disease

Summary
Cardiolipin (CL) is an important component of the inner mitochondrial membrane where it constitutes about 20% of the total lipid composition. It is essential for the optimal function of numerous enzymes that are involved in mitochondrial energy metabolism. (Wikipedia) Cardiolipin biosynthesis occurs mainly in the mitochondria, but there also exists an alternative synthesis route for CDP-diacylglycerol that takes place in the endoplasmic reticulum. This second route may supplement this pathway. All membrane-localized enzymes are coloured dark green in the image. First, dihydroxyacetone phosphate (or glycerone phosphate) from glycolysis is used by the cytosolic enzyme glycerol-3-phosphate dehydrogenase [NAD(+)] to synthesize sn-glycerol 3-phosphate. Second, the mitochondrial outer membrane enzyme glycerol-3-phosphate acyltransferase esterifies an acyl-group to the sn-1 position of sn-glycerol 3-phosphate to form 1-acyl-sn-glycerol 3-phosphate (lysophosphatidic acid or LPA). Third, the enzyme 1-acyl-sn-glycerol-3-phosphate acyltransferase converts LPA into phosphatidic acid (PA or 1,2-diacyl-sn-glycerol 3-phosphate) by esterifying an acyl-group to the sn-2 position of the glycerol backbone. PA is then transferred to the inner mitochondrial membrane to continue cardiolipin synthesis. Fourth, magnesium-dependent phosphatidate cytidylyltransferase catalyzes the conversion of PA into CDP-diacylglycerol. Fifth, CDP-diacylglycerol--glycerol-3-phosphate 3-phosphatidyltransferase synthesizes phosphatidylglycerophosphate (PGP). Sixth, phosphatidylglycerophosphatase and protein-tyrosine phosphatase dephosphorylates PGP to form phosphatidylglycerol (PG). Last, cardiolipin synthase catalyzes the synthesis of cardiolipin by transferring a phosphatidyl group from a second CDP-diacylglycerol to PG. It requires a divalent metal cation cofactor. Newly synthesized cardiolipins undergo remodeling, a process carried out by the enzyme tafazzin. A mutated tafazzin gene disrupts this post-synthetic remodeling and causes Barth syndrome (BTHS), an X-linked human disease (PMID: 16973164). BTHS patients seem to lack acyl specificity and consequently, many potential cardiolipin species can exist (PMID: 16226238).

Proteins
Phosphatidate cytidylyltransferase 2 (CDS2, O95674); Cardiolipin synthase (CRLS1, Q9UJA2); CDP-diacylglycerol--glycerol-3-phosphate 3-phosphatidyltransferase, mitochondrial (PGS1, Q32NB8); Glycerol-3-phosphate acyltransferase 1, mitochondrial (GPAM, Q9HCL2); Glycerol-3-phosphate dehydrogenase [NAD(+)], cytoplasmic (GPD1, P21695); Phosphatidylglycerophosphatase and protein-tyrosine phosphatase 1 (PTPMT1, Q8WUK0); 1-acyl-sn-glycerol-3-phosphate acyltransferase epsilon (AGPAT5, Q9NUQ2)

Metabolites
Anteisotridecanoyl-CoA; CDP-DG(a-13:0/i-17:0); CDP-DG(i-21:0/i-16:0); CL(a-13:0/i-17:0/i-21:0/i-16:0); Coenzyme A; Cytidine monophosphate; Cytidine triphosphate; Dihydroxyacetone phosphate; Glycerol 3-phosphate; Hydrogen Ion; Isoheptadecanoyl-CoA; LPA(a-13:0/0:0); NAD; NADH; PA(a-13:0/i-17:0); PG(a-13:0/i-17:0); PGP(a-13:0/i-17:0); Phosphate; Pyrophosphate; Water

Reactions and transport
1. NADH + Dihydroxyacetone phosphate + Hydrogen Ion => NAD + Glycerol 3-phosphate; catalysed by Glycerol-3-phosphate dehydrogenase [NAD(+)], cytoplasmic (GPD1)
2. Anteisotridecanoyl-CoA + Glycerol 3-phosphate => Coenzyme A + LPA(a-13:0/0:0); catalysed by Glycerol-3-phosphate acyltransferase 1, mitochondrial (GPAM)
3. Isoheptadecanoyl-CoA + LPA(a-13:0/0:0) => Coenzyme A + PA(a-13:0/i-17:0); catalysed by 1-acyl-sn-glycerol-3-phosphate acyltransferase epsilon (AGPAT5)
4. Cytidine triphosphate + PA(a-13:0/i-17:0) => CDP-DG(a-13:0/i-17:0) + Pyrophosphate; catalysed by Phosphatidate cytidylyltransferase 2 (CDS2); EC 2.7.7.41
5. CDP-DG(a-13:0/i-17:0) + Glycerol 3-phosphate => Cytidine monophosphate + PGP(a-13:0/i-17:0); catalysed by CDP-diacylglycerol--glycerol-3-phosphate 3-phosphatidyltransferase, mitochondrial (PGS1); EC 2.7.8.5
6. Water + PGP(a-13:0/i-17:0) => Phosphate + PG(a-13:0/i-17:0); catalysed by Phosphatidylglycerophosphatase and protein-tyrosine phosphatase 1 (PTPMT1)
7. CDP-DG(i-21:0/i-16:0) + PG(a-13:0/i-17:0) => Cytidine monophosphate + CL(a-13:0/i-17:0/i-21:0/i-16:0); catalysed by Cardiolipin synthase (CRLS1)

Linked pathways
Glycolysis via Dihydroxyacetone phosphate

References
PMID 16678169, PMID 21173190, PMID 22409430, PMID 18238778, PMID 16460752, PMID 24549054, PMID 7772607, PMID 14702039, PMID 17974005